blankName (saracardoso/Metabolic_Models): Transport reactions (part 10 of 20)
Organism: Homo sapiens
4034 reactions and 586 genes.

1549. MAR00416
   (9Z,12Z,15Z,18Z)-TTA [extracellular] => (9Z,12Z,15Z,18Z)-TTA [cytosol]
   Genes: SLC27A6 or FABP3 or SLC27A1 or CD36 or SLC27A3 or FABP2 or FABP1 or FABP7 or FABP5 or SLC27A4 or FABP6 or FABP4 or FABP12 or FABP9

1550. MAR00419
   (9Z,12Z,15Z,18Z)-TTA [cytosol] + ATP [cytosol] + H2O [cytosol] => (9Z,12Z,15Z,18Z)-TTA [extracellular] + ADP [cytosol] + H+ [cytosol] + Pi [cytosol]
   Genes: ABCA1

1551. MAR00368
   (9Z,12Z,15Z,18Z,21Z)-TPA [extracellular] => (9Z,12Z,15Z,18Z,21Z)-TPA [cytosol]
   Genes: SLC27A6 or FABP3 or SLC27A1 or CD36 or SLC27A3 or FABP2 or FABP1 or FABP7 or FABP5 or SLC27A4 or FABP6 or FABP4 or FABP12 or FABP9

1552. MAR00371
   (9Z,12Z,15Z,18Z,21Z)-TPA [cytosol] + ATP [cytosol] + H2O [cytosol] => (9Z,12Z,15Z,18Z,21Z)-TPA [extracellular] + ADP [cytosol] + H+ [cytosol] + Pi [cytosol]
   Genes: ABCA1

1553. MAR00388
   10,13,16,19-docosatetraenoic acid [extracellular] => 10,13,16,19-docosatetraenoic acid [cytosol]
   Genes: SLC27A6 or FABP3 or SLC27A1 or CD36 or SLC27A3 or FABP2 or FABP1 or FABP7 or FABP5 or SLC27A4 or FABP6 or FABP4 or FABP12 or FABP9

1554. MAR00391
   10,13,16,19-docosatetraenoic acid [cytosol] + ATP [cytosol] + H2O [cytosol] => 10,13,16,19-docosatetraenoic acid [extracellular] + ADP [cytosol] + H+ [cytosol] + Pi [cytosol]
   Genes: ABCA1

1555. MAR00436
   10,13,16-docosatriynoic acid [extracellular] => 10,13,16-docosatriynoic acid [cytosol]
   Genes: SLC27A6 or FABP3 or SLC27A1 or CD36 or SLC27A3 or FABP2 or FABP1 or FABP7 or FABP5 or SLC27A4 or FABP6 or FABP4 or FABP12 or FABP9 Closed in the default model.

1556. MAR00439
   10,13,16-docosatriynoic acid [cytosol] + ATP [cytosol] + H2O [cytosol] => 10,13,16-docosatriynoic acid [extracellular] + ADP [cytosol] + H+ [cytosol] + Pi [cytosol]
   Genes: ABCA1

1557. MAR00392
   12,15,18,21-tetracosatetraenoic acid [extracellular] => 12,15,18,21-tetracosatetraenoic acid [cytosol]
   Genes: SLC27A6 or FABP3 or SLC27A1 or CD36 or SLC27A3 or FABP2 or FABP1 or FABP7 or FABP5 or SLC27A4 or FABP6 or FABP4 or FABP12 or FABP9 Closed in the default model.

1558. MAR00395
   12,15,18,21-tetracosatetraenoic acid [cytosol] + ATP [cytosol] + H2O [cytosol] => 12,15,18,21-tetracosatetraenoic acid [extracellular] + ADP [cytosol] + H+ [cytosol] + Pi [cytosol]
   Genes: ABCA1

1559. MAR00384
   13,16,19-docosatrienoic acid [extracellular] => 13,16,19-docosatrienoic acid [cytosol]
   Genes: SLC27A6 or FABP3 or SLC27A1 or CD36 or SLC27A3 or FABP2 or FABP1 or FABP7 or FABP5 or SLC27A4 or FABP6 or FABP4 or FABP12 or FABP9

1560. MAR00387
   13,16,19-docosatrienoic acid [cytosol] + ATP [cytosol] + H2O [cytosol] => 13,16,19-docosatrienoic acid [extracellular] + ADP [cytosol] + H+ [cytosol] + Pi [cytosol]
   Genes: ABCA1

1561. MAR00232
   7-palmitoleic acid [extracellular] => 7-palmitoleic acid [cytosol]
   Genes: SLC27A6 or FABP3 or SLC27A1 or CD36 or SLC27A3 or FABP2 or FABP1 or FABP7 or FABP5 or SLC27A4 or FABP6 or FABP4 or FABP12 or FABP9 Closed in the default model.

1562. MAR00235
   7-palmitoleic acid [cytosol] + ATP [cytosol] + H2O [cytosol] => 7-palmitoleic acid [extracellular] + ADP [cytosol] + H+ [cytosol] + Pi [cytosol]
   Genes: ABCA1

1563. MAR00300
   8,11-eicosadienoic acid [extracellular] => 8,11-eicosadienoic acid [cytosol]
   Genes: SLC27A6 or FABP3 or SLC27A1 or CD36 or SLC27A3 or FABP2 or FABP1 or FABP7 or FABP5 or SLC27A4 or FABP6 or FABP4 or FABP12 or FABP9

1564. MAR00303
   8,11-eicosadienoic acid [cytosol] + ATP [cytosol] + H2O [cytosol] => 8,11-eicosadienoic acid [extracellular] + ADP [cytosol] + H+ [cytosol] + Pi [cytosol]
   Genes: ABCA1

1565. MAR00296
   9-eicosenoic acid [extracellular] => 9-eicosenoic acid [cytosol]
   Genes: SLC27A6 or FABP3 or SLC27A1 or CD36 or SLC27A3 or FABP2 or FABP1 or FABP7 or FABP5 or SLC27A4 or FABP6 or FABP4 or FABP12 or FABP9

1566. MAR00299
   9-eicosenoic acid [cytosol] + ATP [cytosol] + H2O [cytosol] => 9-eicosenoic acid [extracellular] + ADP [cytosol] + H+ [cytosol] + Pi [cytosol]
   Genes: ABCA1

1567. MAR00244
   9-heptadecylenic acid [extracellular] => 9-heptadecylenic acid [cytosol]
   Genes: SLC27A6 or FABP3 or SLC27A1 or CD36 or SLC27A3 or FABP2 or FABP1 or FABP7 or FABP5 or SLC27A4 or FABP6 or FABP4 or FABP12 or FABP9

1568. MAR00247
   9-heptadecylenic acid [cytosol] + ATP [cytosol] + H2O [cytosol] => 9-heptadecylenic acid [extracellular] + ADP [cytosol] + H+ [cytosol] + Pi [cytosol]
   Genes: ABCA1

1569. MAR00412
   adrenic acid [extracellular] => adrenic acid [cytosol]
   Genes: SLC27A6 or FABP3 or SLC27A1 or CD36 or SLC27A3 or FABP2 or FABP1 or FABP7 or FABP5 or SLC27A4 or FABP6 or FABP4 or FABP12 or FABP9

1570. MAR00415
   adrenic acid [cytosol] + ATP [cytosol] + H2O [cytosol] => ADP [cytosol] + adrenic acid [extracellular] + H+ [cytosol] + Pi [cytosol]
   Genes: ABCA1

1571. MAR08944, EC 6.2.1.-
   adrenic acid [extracellular] + Na+ [extracellular] => adrenic acid [cytosol] + Na+ [cytosol]
   Genes: SLC27A6 or SLC27A1 or SLC27A3 or SLC27A4 Closed in the default model.

1572. MAR00312
   behenic acid [extracellular] => behenic acid [cytosol]
   Genes: SLC27A6 or FABP3 or SLC27A1 or CD36 or SLC27A3 or FABP2 or FABP1 or FABP7 or FABP5 or SLC27A4 or FABP6 or FABP4 or FABP12 or FABP9

1573. MAR00317
   ATP [cytosol] + behenic acid [cytosol] + H2O [cytosol] => ADP [cytosol] + behenic acid [extracellular] + H+ [cytosol] + Pi [cytosol]
   Genes: ABCA1

1574. MAR00340
   cerotic acid [extracellular] => cerotic acid [cytosol]
   Genes: SLC27A6 or FABP3 or SLC27A1 or CD36 or SLC27A3 or FABP2 or FABP1 or FABP7 or FABP5 or SLC27A4 or FABP6 or FABP4 or FABP12 or FABP9

1575. MAR00343
   ATP [cytosol] + cerotic acid [cytosol] + H2O [cytosol] => ADP [cytosol] + cerotic acid [extracellular] + H+ [cytosol] + Pi [cytosol]
   Genes: ABCA1

1576. MAR00322
   cis-cetoleic acid [extracellular] => cis-cetoleic acid [cytosol]
   Genes: SLC27A6 or FABP3 or SLC27A1 or CD36 or SLC27A3 or FABP2 or FABP1 or FABP7 or FABP5 or SLC27A4 or FABP6 or FABP4 or FABP12 or FABP9

1577. MAR00325
   ATP [cytosol] + cis-cetoleic acid [cytosol] + H2O [cytosol] => ADP [cytosol] + cis-cetoleic acid [extracellular] + H+ [cytosol] + Pi [cytosol]
   Genes: ABCA1

1578. MAR00318
   cis-erucic acid [extracellular] => cis-erucic acid [cytosol]
   Genes: SLC27A6 or FABP3 or SLC27A1 or CD36 or SLC27A3 or FABP2 or FABP1 or FABP7 or FABP5 or SLC27A4 or FABP6 or FABP4 or FABP12 or FABP9

1579. MAR00321
   ATP [cytosol] + cis-erucic acid [cytosol] + H2O [cytosol] => ADP [cytosol] + cis-erucic acid [extracellular] + H+ [cytosol] + Pi [cytosol]
   Genes: ABCA1

1580. MAR00292
   cis-gondoic acid [extracellular] => cis-gondoic acid [cytosol]
   Genes: SLC27A6 or FABP3 or SLC27A1 or CD36 or SLC27A3 or FABP2 or FABP1 or FABP7 or FABP5 or SLC27A4 or FABP6 or FABP4 or FABP12 or FABP9

1581. MAR00295
   ATP [cytosol] + cis-gondoic acid [cytosol] + H2O [cytosol] => ADP [cytosol] + cis-gondoic acid [extracellular] + H+ [cytosol] + Pi [cytosol]
   Genes: ABCA1

1582. Transport of 11-Cis-Eicosenoate, Active
   ATP [cytosol] + cis-gondoic acid [extracellular] + H2O [cytosol] => ADP [cytosol] + cis-gondoic acid [cytosol] + H+ [cytosol] + Pi [cytosol]
   Genes: SLC27A5 or SLC27A6 or SLC27A1 or SLC27A2 or SLC27A3 or SLC27A4
   Evidence: PMID 16868315, 17901542, 16357361, 17495600 Closed in the default model.

1583. MAR00258
   cis-vaccenic acid [extracellular] => cis-vaccenic acid [cytosol]
   Genes: SLC27A6 or FABP3 or SLC27A1 or CD36 or SLC27A3 or FABP2 or FABP1 or FABP7 or FABP5 or SLC27A4 or FABP6 or FABP4 or FABP12 or FABP9 Closed in the default model.

1584. MAR00261
   ATP [cytosol] + cis-vaccenic acid [cytosol] + H2O [cytosol] => ADP [cytosol] + cis-vaccenic acid [extracellular] + H+ [cytosol] + Pi [cytosol]
   Genes: ABCA1

1585. MAR00376
   DHA [extracellular] => DHA [cytosol]
   Genes: SLC27A6 or FABP3 or SLC27A1 or CD36 or SLC27A3 or FABP2 or FABP1 or FABP7 or FABP5 or SLC27A4 or FABP6 or FABP4 or FABP12 or FABP9 Closed in the default model.

1586. MAR00379
   ATP [cytosol] + DHA [cytosol] + H2O [cytosol] => ADP [cytosol] + DHA [extracellular] + H+ [cytosol] + Pi [cytosol]
   Genes: ABCA1

1587. MAR08945, EC 6.2.1.-
   DHA [extracellular] + Na+ [extracellular] => DHA [cytosol] + Na+ [cytosol]
   Genes: SLC27A6 or SLC27A1 or SLC27A3 or SLC27A4 Closed in the default model.

1588. MAR00364
   DPA [extracellular] => DPA [cytosol]
   Genes: SLC27A6 or FABP3 or SLC27A1 or CD36 or SLC27A3 or FABP2 or FABP1 or FABP7 or FABP5 or SLC27A4 or FABP6 or FABP4 or FABP12 or FABP9 Closed in the default model.

1589. MAR00367
   ATP [cytosol] + DPA [cytosol] + H2O [cytosol] => ADP [cytosol] + DPA [extracellular] + H+ [cytosol] + Pi [cytosol]
   Genes: ABCA1

1590. MAR00282
   eicosanoate [extracellular] => eicosanoate [cytosol]
   Genes: SLC27A6 or FABP3 or SLC27A1 or CD36 or SLC27A3 or FABP2 or FABP1 or FABP7 or FABP5 or SLC27A4 or FABP6 or FABP4 or FABP12 or FABP9 Closed in the default model.

1591. MAR00287
   ATP [cytosol] + eicosanoate [cytosol] + H2O [cytosol] => ADP [cytosol] + eicosanoate [extracellular] + H+ [cytosol] + Pi [cytosol]
   Genes: ABCA1

1592. MAR08942, EC 6.2.1.-
   eicosanoate [extracellular] + Na+ [extracellular] => eicosanoate [cytosol] + Na+ [cytosol]
   Genes: SLC27A6 or SLC27A1 or SLC27A3 or SLC27A4 Closed in the default model.

1593. Uptake of Arachidate
   ATP [cytosol] + CoA [cytosol] + eicosanoate [extracellular] => AMP [cytosol] + eicosanoyl-CoA [cytosol] + PPi [cytosol]
   Evidence: PMID 10518211, 20086080, 12856180, 26635907

1594. Fatty Acid Intracellular Transport
   eicosanoyl-CoA [cytosol] <=> eicosanoyl-CoA [peroxisome]

1595. MAR00266
   elaidate [extracellular] => elaidate [cytosol]
   Genes: SLC27A6 or FABP3 or SLC27A1 or CD36 or SLC27A3 or FABP2 or FABP1 or FABP7 or FABP5 or SLC27A4 or FABP6 or FABP4 or FABP12 or FABP9
   Evidence: PMID 12856180, 12883891, 11023036, 1554704, 18021224, 4553030, 793184, 8725559, 8781017, 12739169 Closed in the default model.

1596. MAR00269
   ATP [cytosol] + elaidate [cytosol] + H2O [cytosol] => ADP [cytosol] + elaidate [extracellular] + H+ [cytosol] + Pi [cytosol]
   Genes: ABCA1
   Evidence: PMID 16858612

1597. MAR00360
   EPA [extracellular] => EPA [cytosol]
   Genes: SLC27A6 or FABP3 or SLC27A1 or CD36 or SLC27A3 or FABP2 or FABP1 or FABP7 or FABP5 or SLC27A4 or FABP6 or FABP4 or FABP12 or FABP9

1598. MAR00363
   ATP [cytosol] + EPA [cytosol] + H2O [cytosol] => ADP [cytosol] + EPA [extracellular] + H+ [cytosol] + Pi [cytosol]
   Genes: ABCA1

1599. MAR02575
   EPA [cytosol] <=> EPA [peroxisome]

1600. MAR02564
   EPA [cytosol] <=> EPA [nucleus]

1601. MAR02585, EC 1.14.99.1
   EPA + H+ + NADPH + O2 => (18R)-HEPE + H2O + NADP+  (cytosol)
   Genes: PTGS2 or PTGS1

1602. Transport (ATP-Dependent) into Extracellular Space, EC 3.6.3.44
   (18R)-HEPE [cytosol] + ATP [cytosol] + H2O [cytosol] => ADP [cytosol] + H+ [cytosol] + Pi [cytosol] + (18R)-HEPE [extracellular]
   Genes: ABCC1 or ABCC4
   Evidence: PMID 18353444, 23945567

1603. MAR02569
   EPA [cytosol] <=> EPA [endoplasmic reticulum]

1604. MAR00308
   henicosanoic acid [extracellular] => henicosanoic acid [cytosol]
   Genes: SLC27A6 or FABP3 or SLC27A1 or CD36 or SLC27A3 or FABP2 or FABP1 or FABP7 or FABP5 or SLC27A4 or FABP6 or FABP4 or FABP12 or FABP9

1605. MAR00311
   ATP [cytosol] + H2O [cytosol] + henicosanoic acid [cytosol] => ADP [cytosol] + H+ [cytosol] + henicosanoic acid [extracellular] + Pi [cytosol]
   Genes: ABCA1

1606. MAR00187
   lauric acid [extracellular] => lauric acid [cytosol]
   Genes: SLC27A6 or FABP3 or SLC27A1 or CD36 or SLC27A3 or FABP2 or FABP1 or FABP7 or FABP5 or SLC27A4 or FABP6 or FABP4 or FABP12 or FABP9
   Evidence: PMID 12856180, 12883891, 11023036, 1554704, 18021224, 4553030, 793184, 8725559, 8781017, 12739169 Closed in the default model.

1607. MAR00190
   ATP [cytosol] + H2O [cytosol] + lauric acid [cytosol] => ADP [cytosol] + H+ [cytosol] + lauric acid [extracellular] + Pi [cytosol]
   Genes: CA12 or CA2 or CA9 or CA14 or CA6 or CA1 or NAE1 or CA3 or ABCA1 or AP1G1 or CA4 or CA7 or CA5B or CA5A or CA8 or CA13
   Evidence: PMID 16858612

1608. MAR00330
   lignocerate [extracellular] => lignocerate [cytosol]
   Genes: SLC27A6 or FABP3 or SLC27A1 or CD36 or SLC27A3 or FABP2 or FABP1 or FABP7 or FABP5 or SLC27A4 or FABP6 or FABP4 or FABP12 or FABP9
   Evidence: PMID 12856180, 12883891, 11023036, 1554704, 18021224, 4553030, 793184, 8725559, 8781017, 12739169 Closed in the default model.

1609. MAR00335
   ATP [cytosol] + H2O [cytosol] + lignocerate [cytosol] => ADP [cytosol] + H+ [cytosol] + lignocerate [extracellular] + Pi [cytosol]
   Genes: ABCA1
   Evidence: PMID 16858612

1610. MAR08946, EC 6.2.1.-
   lignocerate [extracellular] + Na+ [extracellular] => lignocerate [cytosol] + Na+ [cytosol]
   Genes: SLC27A6 or SLC27A1 or SLC27A3 or SLC27A4 Closed in the default model.

1611. Lignocerate Transport by FATP
   ATP [cytosol] + CoA [cytosol] + lignocerate [extracellular] => AMP [cytosol] + PPi [cytosol] + tetracosanoyl-CoA [cytosol]
   Genes: SLC27A1 or SLC27A2

1612. MAR03019
   tetracosanoyl-CoA [cytosol] <=> tetracosanoyl-CoA [peroxisome]
   Genes: ABCD1

1613. Transport of Lignocericyl Coenzyme A from Cytosol to Peroxisome.
   ATP [cytosol] + H2O [cytosol] + tetracosanoyl-CoA [cytosol] => ADP [cytosol] + H+ [cytosol] + Pi [cytosol] + tetracosanoyl-CoA [peroxisome]
   Genes: ABCD1 and ABCD2
   Evidence: PMID 17039367, 11248239, 18854420

1614. MAR00396
   linoleate [extracellular] => linoleate [cytosol]
   Genes: SLC27A6 or FABP3 or SLC27A1 or CD36 or SLC27A3 or FABP2 or FABP1 or FABP7 or FABP5 or SLC27A4 or FABP6 or FABP4 or FABP12 or FABP9
   Evidence: PMID 12883891, 12856180, 11023036, 1554704, 18021224, 4553030, 793184, 8725559, 8781017, 12739169 Closed in the default model.

1615. MAR00399
   ATP [cytosol] + H2O [cytosol] + linoleate [cytosol] => ADP [cytosol] + H+ [cytosol] + linoleate [extracellular] + Pi [cytosol]
   Genes: ABCA1
   Evidence: PMID 16858612

1616. Uptake of Linoleic Acid
   ATP [cytosol] + CoA [cytosol] + linoleate [extracellular] => AMP [cytosol] + linoleoyl-CoA [cytosol] + PPi [cytosol]
   Genes: SLC27A4
   Evidence: PMID 10518211, 20086080, 12856180, 26635907

1617. MAR03013
   ATP [cytosol] + H2O [cytosol] + linoleoyl-CoA [cytosol] => ADP [cytosol] + H+ [cytosol] + linoleoyl-CoA [peroxisome] + Pi [cytosol]
   Genes: IDH3G or PDZD4 or ABCD1 or SLC6A8 or PNCK or DUSP9 or SSR4 or SRPK3 or BCAP31 or PLXNB3 or L1CAM
   Evidence: PMID 18619829

1618. Transport Reaction, EC 2.3.1.15
   linoleoyl-CoA [cytosol] => linoleoyl-CoA [endoplasmic reticulum]
   Evidence: PMID 17466261 Closed in the default model.

1619. MAR00236
   margaric acid [extracellular] => margaric acid [cytosol]
   Genes: SLC27A6 or FABP3 or SLC27A1 or CD36 or SLC27A3 or FABP2 or FABP1 or FABP7 or FABP5 or SLC27A4 or FABP6 or FABP4 or FABP12 or FABP9

1620. MAR00239
   ATP [cytosol] + H2O [cytosol] + margaric acid [cytosol] => ADP [cytosol] + H+ [cytosol] + margaric acid [extracellular] + Pi [cytosol]
   Genes: ABCA1

1621. MAR00304
   mead acid [extracellular] => mead acid [cytosol]
   Genes: SLC27A6 or FABP3 or SLC27A1 or CD36 or SLC27A3 or FABP2 or FABP1 or FABP7 or FABP5 or SLC27A4 or FABP6 or FABP4 or FABP12 or FABP9

1622. MAR00307
   ATP [cytosol] + H2O [cytosol] + mead acid [cytosol] => ADP [cytosol] + H+ [cytosol] + mead acid [extracellular] + Pi [cytosol]
   Genes: ABCA1

1623. MAR00195
   myristic acid [extracellular] => myristic acid [cytosol]
   Genes: SLC27A6 or FABP3 or SLC27A1 or CD36 or SLC27A3 or FABP2 or FABP1 or FABP7 or FABP5 or SLC27A4 or FABP6 or FABP4 or FABP12 or FABP9
   Evidence: PMID 12856180, 12883891, 11023036, 1554704, 18021224, 4553030, 793184, 8725559, 8781017, 12739169 Closed in the default model.

1624. MAR00198
   ATP [cytosol] + H2O [cytosol] + myristic acid [cytosol] => ADP [cytosol] + H+ [cytosol] + myristic acid [extracellular] + Pi [cytosol]
   Genes: ABCA1
   Evidence: PMID 16858612

1625. Uptake of Hexadecanoate
   ATP [cytosol] + CoA [cytosol] + myristic acid [extracellular] => AMP [cytosol] + myristoyl-CoA [cytosol] + PPi [cytosol]
   Evidence: PMID 10518211, 20086080, 12856180, 26635907 Closed in the default model.

1626. MAR00017
   SMCFA-blood-pool => 0.125 butyrate + 0.125 decanoic acid + 0.125 heptylic acid + 0.125 hexanoic acid + 0.125 nonanoic acid + 0.125 octanoic acid + 0.125 undecylic acid + 0.125 valeric acid  (extracellular) Closed in the default model.

1627. MAR00179
   decanoic acid [extracellular] => decanoic acid [cytosol]
   Genes: SLC27A6 or FABP3 or SLC27A1 or CD36 or SLC27A3 or FABP2 or FABP1 or FABP7 or FABP5 or SLC27A4 or FABP6 or FABP4 or FABP12 or FABP9
   Evidence: PMID 12856180, 12883891, 11023036, 1554704, 18021224, 4553030, 793184, 8725559, 8781017, 12739169 Closed in the default model.

1628. ATP-Binding Cassette (ABC) Tcdb:3.A.1.211.1, EC 1.3.1.27
   ATP [cytosol] + decanoic acid [cytosol] + H2O [cytosol] => ADP [cytosol] + decanoic acid [extracellular] + H+ [cytosol] + Pi [cytosol]
   Genes: ABCA1
   Evidence: PMID 16858612

1629. MAR00170
   heptylic acid [extracellular] => heptylic acid [cytosol]
   Genes: SLC27A6 or FABP3 or SLC27A1 or CD36 or SLC27A3 or FABP2 or FABP1 or FABP7 or FABP5 or SLC27A4 or FABP6 or FABP4 or FABP12 or FABP9 Closed in the default model.

1630. MAR00167
   hexanoic acid [extracellular] <=> hexanoic acid [cytosol]
   Genes: SLC27A6 or FABP3 or SLC27A1 or CD36 or SLC27A3 or FABP2 or FABP1 or FABP7 or FABP5 or SLC27A4 or FABP6 or FABP4 or FABP12 or FABP9

1631. MAR00176
   nonanoic acid [extracellular] <=> nonanoic acid [cytosol]
   Genes: SLC27A6 or FABP3 or SLC27A1 or CD36 or SLC27A3 or FABP2 or FABP1 or FABP7 or FABP5 or SLC27A4 or FABP6 or FABP4 or FABP12 or FABP9

1632. MAR00173
   octanoic acid [extracellular] <=> octanoic acid [cytosol]
   Genes: SLC27A6 or FABP3 or SLC27A1 or CD36 or SLC27A3 or FABP2 or FABP1 or FABP7 or FABP5 or SLC27A4 or FABP6 or FABP4 or FABP12 or FABP9

1633. MAR00183
   undecylic acid [extracellular] => undecylic acid [cytosol]
   Genes: SLC27A6 or FABP3 or SLC27A1 or CD36 or SLC27A3 or FABP2 or FABP1 or FABP7 or FABP5 or SLC27A4 or FABP6 or FABP4 or FABP12 or FABP9 Closed in the default model.

1634. MAR00164
   valeric acid [extracellular] <=> valeric acid [cytosol]
   Genes: SLC27A6 or FABP3 or SLC27A1 or CD36 or SLC27A3 or FABP2 or FABP1 or FABP7 or FABP5 or SLC27A4 or FABP6 or FABP4 or FABP12 or FABP9

1635. MAR00440
   phytanic acid [extracellular] => phytanic acid [cytosol]

1636. MAR03478
   phytanic acid [cytosol] => phytanic acid [peroxisome]

1637. MAR00470
   ATP [cytosol] + bile-PC pool [cytosol] + H2O [cytosol] => ADP [cytosol] + bile-PC pool [extracellular] + H+ [cytosol] + Pi [cytosol]
   Genes: ABCB4
   Evidence: PMID 12663868, 16622704, 17404808

1638. MAR00770
   glucosylceramide pool [cytosol] <=> glucosylceramide pool [extracellular]
   Genes: GLTP

1639. Endocytosis of Glucosylceramide
   ATP [Golgi apparatus] + glucosylceramide pool [extracellular] + H2O [Golgi apparatus] => ADP [Golgi apparatus] + glucosylceramide pool [Golgi apparatus] + H+ [Golgi apparatus] + Pi [Golgi apparatus] Closed in the default model.

1640. MAR08146
   glucosylceramide pool [cytosol] <=> glucosylceramide pool [Golgi apparatus]
   Genes: CERT1

1641. Vesicle Transport of Glucosylceramide from Golgi to Extracellular
   glucosylceramide pool [Golgi apparatus] => glucosylceramide pool [extracellular]

1642. Endocytosis of Glucosylceramide
   ATP [lysosome] + glucosylceramide pool [extracellular] + H2O [lysosome] => ADP [lysosome] + glucosylceramide pool [lysosome] + H+ [lysosome] + Pi [lysosome] Closed in the default model.

1643. MAR00769
   glucosylceramide pool [cytosol] <=> glucosylceramide pool [lysosome]

1644. MAR00782
   sphingosine-1-phosphate [cytosol] => sphingosine-1-phosphate [extracellular] Closed in the default model.

1645. MAR03858
   D-lactate [extracellular] + H+ [extracellular] => D-lactate [cytosol] + H+ [cytosol]
   Genes: SLC16A8 or SLC16A6 or SLC16A7 or SLC16A3 or SLC16A1 or SLC16A4 or SLC16A5

1646. MAR08513
   D-lactate [cytosol] + H+ [cytosol] <=> D-lactate [mitochondria] + H+ [mitochondria]
   Genes: SLC16A1

1647. MAR03959
   O2- [cytosol] => O2- [extracellular] Closed in the default model.

1648. MAR03964
   ATP + H2O => ADP + H+ + Pi  (cytosol) Closed in the default model.

1649. MAR04062
   pyridoxal [cytosol] <=> pyridoxal [extracellular]
   Evidence: PMID 14977409, 4469603

1650. MAR04063
   pyridoxal-phosphate [cytosol] <=> pyridoxal-phosphate [extracellular]
   Evidence: PMID 14977409

1651. MAR04249
   xanthurenate [cytosol] <=> xanthurenate [extracellular]
   Evidence: PMID 18124509, 6027578

1652. MAR04432
   methylimidazoleacetic acid [cytosol] <=> methylimidazoleacetic acid [extracellular]

1653. MAR04847
   adenine [cytosol] <=> adenine [extracellular]
   Genes: SLC29A2
   Evidence: PMID 12838422, 168203, 3728675, 8438778, 12006583, 14747464, 16595656, 17187757, 17279066, 6778226, 7479738, 7419607, 1260500

1654. MAR04848
   hypoxanthine [cytosol] <=> hypoxanthine [extracellular]
   Genes: SLC29A2
   Evidence: PMID 12838422, 168203, 3728675, 8438778, 12006583, 14747464, 16595656, 17187757, 17279066, 6778226, 7479738, 7419607, 1260500

1655. MAR04873
   NH3 [cytosol] => NH3 [extracellular]
   Genes: RHAG
   Evidence: PMID 3888072 Closed in the default model.

1656. MAR04882
   uracil [cytosol] <=> uracil [extracellular]
   Genes: SLC29A2
   Evidence: PMID 12838422, 168203, 3728675, 8438778, 12006583, 14747464, 16595656, 17187757, 17279066, 6778226, 7479738, 7419607, 1260500

1657. MAR04885
   H2O [cytosol] => H2O [extracellular]
   Genes: AQP6 or SLC5A1 or AQP8 or AQP10 or AQP5 or AQP7 or AQP3 or AQP2 or AQP4 or AQP1 or AQP7B
   Evidence: PMID 3888072, 4684694 Closed in the default model.

1658. MAR04896
   O2 [cytosol] <=> O2 [extracellular]

1659. MAR04910
   3 Na+ [extracellular] + Pi [extracellular] => 3 Na+ [cytosol] + Pi [cytosol]
   Genes: SLC17A2 or SLC17A3 or SLC17A1 or SLC34A1 or SLC17A4 or SLC34A2
   Evidence: PMID 12750889, 12759754, 12806205, 12811560 Closed in the default model.

1660. MAR04911
   3 Na+ [extracellular] + 2 Pi [extracellular] => 3 Na+ [cytosol] + 2 Pi [cytosol]
   Genes: SLC20A1 or SLC20A2

1661. MAR04912
   2 Na+ [extracellular] + Pi [extracellular] => 2 Na+ [cytosol] + Pi [cytosol]
   Genes: SLC20A1 or SLC20A2 or SLC34A3

1662. MAR04919
   CO2 [cytosol] => CO2 [extracellular]
   Evidence: PMID 3888072, 911815 Closed in the default model.

1663. MAR04938
   3 Na+ [extracellular] + succinate [extracellular] => 3 Na+ [cytosol] + succinate [cytosol]
   Genes: SLC13A3
   Evidence: PMID 12739168, 12915942 Closed in the default model.

1664. MAR04939
   2 Na+ [extracellular] + succinate [extracellular] => 2 Na+ [cytosol] + succinate [cytosol]
   Genes: SLC13A2 Closed in the default model.

1665. MAR04947
   UTP [cytosol] => UTP [extracellular]
   Evidence: PMID 179827, 9305892 Closed in the default model.

1666. MAR04948
   acetaldehyde [cytosol] <=> acetaldehyde [extracellular]

1667. MAR04949
   urea [cytosol] <=> urea [extracellular]
   Genes: AQP9 or SLC14A2 or SLC14A1
   Evidence: PMID 10505683, 10747366, 11546670, 12571750, 12856182, 8514890, 9124577

1668. MAR04969
   nicotinamide [cytosol] <=> nicotinamide [extracellular]
   Evidence: PMID 17928533

1669. MAR04980
   thymine [cytosol] <=> thymine [extracellular]
   Genes: SLC29A2
   Evidence: PMID 12838422, 168203, 3728675, 8438778, 12006583, 14747464, 16595656, 17187757, 17279066, 6778226, 7479738, 7419607, 1260500

1670. MAR04985
   guanine [cytosol] <=> guanine [extracellular]
   Genes: SLC29A2
   Evidence: PMID 12838422, 168203, 3728675, 8438778, 12006583, 14747464, 16595656, 17187757, 17279066, 6778226, 7479738, 7419607, 1260500

1671. MAR04990
   H2S [cytosol] <=> H2S [extracellular]

1672. MAR04993
   pyridoxine [cytosol] <=> pyridoxine [extracellular]
   Evidence: PMID 14977409

1673. MAR04994
   spermidine [cytosol] <=> spermidine [extracellular]
   Genes: SLC22A1
   Evidence: PMID 1526979

1674. MAR04996
   glucosamine [extracellular] => glucosamine [cytosol]
   Genes: SLC2A1 or SLC2A2 or SLC2A4
   Evidence: PMID 12750891

1675. MAR05000
   ethanol [cytosol] <=> ethanol [extracellular]

1676. MAR05002
   ribitol [cytosol] <=> ribitol [extracellular]
   Evidence: PMID 15234337

1677. MAR05005
   bilirubin [extracellular] + Na+ [extracellular] => bilirubin [cytosol] + Na+ [cytosol]
   Genes: CP
   Evidence: PMID 11023036, 1554704, 18021224, 4553030, 8725559 Closed in the default model.

1678. MAR05009
   NO [cytosol] <=> NO [extracellular]

1679. MAR05010
   pyridoxamine [cytosol] <=> pyridoxamine [extracellular]
   Evidence: PMID 14977409

1680. MAR05011
   methylglyoxal [cytosol] <=> methylglyoxal [extracellular]

1681. MAR05020
   D-3-amino-isobutanoate [cytosol] => D-3-amino-isobutanoate [extracellular]

1682. MAR05023
   NH4+ [cytosol] => NH4+ [extracellular]
   Genes: RHAG Closed in the default model.

1683. MAR05198
   albumin [cytosol] => albumin [extracellular]
   Evidence: PMID 15843442, 2396980, 3578517, 9160046 Closed in the default model.

1684. MAR05197
   albumin [extracellular] => albumin [lysosome]
   Evidence: PMID 15843442, 2396980, 3578517, 9160046 Closed in the default model.

1685. MAR05200
   antichymotrypsin [cytosol] => antichymotrypsin [extracellular] Closed in the default model.

1686. MAR05199
   antichymotrypsin [extracellular] => antichymotrypsin [lysosome] Closed in the default model.

1687. MAR05202
   antitrypsin [cytosol] <=> antitrypsin [extracellular]
   Evidence: PMID 12023832, 15843442, 2396980, 3578517, 7544533, 9160046

1688. MAR05201
   antitrypsin [extracellular] => antitrypsin [lysosome]
   Evidence: PMID 12023832, 15843442, 2396980, 3578517, 7544533, 9160046 Closed in the default model.

1689. MAR05206
   apoA1 [cytosol] <=> apoA1 [extracellular]
   Evidence: PMID 15976321, 16680030

1690. MAR05204
   apoA1 [extracellular] => apoA1 [lysosome]
   Evidence: PMID 12006608 Closed in the default model.

1691. MAR05213
   fibrinogen [cytosol] => fibrinogen [extracellular]
   Evidence: PMID 10766195, 11460506, 18676163, 2695254 Closed in the default model.

1692. MAR05212
   fibrinogen [extracellular] => fibrinogen [lysosome]
   Evidence: PMID 10766195, 11460506, 18676163, 2695254 Closed in the default model.

1693. MAR05215
   haptoglobin [cytosol] => haptoglobin [extracellular] Closed in the default model.

1694. MAR05214
   haptoglobin [extracellular] => haptoglobin [lysosome] Closed in the default model.

1695. MAR05216
   plasminogen [cytosol] => plasminogen [extracellular] Closed in the default model.

1696. MAR05217
   plasminogen [extracellular] => plasminogen [lysosome] Closed in the default model.

1697. MAR05219
   prothrombin [cytosol] => prothrombin [extracellular] Closed in the default model.

1698. MAR05218
   prothrombin [extracellular] => prothrombin [lysosome] Closed in the default model.

1699. MAR05221
   MAM00186c [cytosol] <=> MAM00186s [extracellular]

1700. MAR05220
   MAM00186s [extracellular] => MAM00186l [lysosome] Closed in the default model.

1701. MAR05231
   LPL [cytosol] => LPL [extracellular] Closed in the default model.

1702. MAR05232
   HDL remnant [extracellular] => HDL remnant [lysosome] Closed in the default model.

1703. MAR05236
   HDL [endoplasmic reticulum] => HDL [extracellular] Closed in the default model.

1704. MAR05237
   LDL remnant [extracellular] => LDL remnant [lysosome]

1705. MAR05240
   LDL [endoplasmic reticulum] => LDL [extracellular] Closed in the default model.

1706. MAR05246
   chylomicron remnant [extracellular] => chylomicron remnant [lysosome]
   Genes: LDLR

1707. MAR05295, EC 3.6.3.9
   ATP [cytosol] + H2O [cytosol] + K+ [extracellular] + Na+ [cytosol] => ADP [cytosol] + H+ [cytosol] + K+ [cytosol] + Na+ [extracellular] + Pi [cytosol]
   Genes: (ATP1B4 and FXYD2 and ATP1A1) or (ATP1A2 and ATP1B2 and FXYD2) or (ATP1A2 and ATP1B3 and FXYD2) or (ATP1B4 and ATP1A3 and FXYD2) or (ATP1A3 and FXYD2 and ATP1B1) or (ATP1A3 and ATP1B2 and FXYD2) or (ATP1B3 and ATP1A3 and FXYD2) or (ATP1B4 and ATP1A4 and FXYD2) or (ATP1A4 and FXYD2 and ATP1B1) or (ATP1B2 and ATP1A4 and FXYD2) or (ATP1B3 and ATP1A4 and FXYD2) or (FXYD2 and ATP1B1 and ATP1A1) or (ATP1B2 and FXYD2 and ATP1A1) or (ATP1B3 and FXYD2 and ATP1A1) or (ATP1A2 and ATP1B4 and FXYD2) or (ATP1A2 and FXYD2 and ATP1B1)
   Evidence: PMID 2835623, 6258180

1708. MAR05296
   methanol [cytosol] <=> methanol [extracellular]

1709. MAR05303
   ATP [cytosol] <=> ATP [extracellular]
   Evidence: PMID 10913128, 11147574, 11557556, 12269403, 14613890, 15210701, 15958381, 17124168, 179827, 18697206, 3031070, 3244197, 9305892

1710. MAR05413
   H+ [extracellular] + Pi [extracellular] => H+ [cytosol] + Pi [cytosol]
   Genes: SLC20A1 or SLC20A2

1711. MAR05429
   ATP [cytosol] + H2O [cytosol] + 2 K+ [extracellular] + 3 Na+ [cytosol] => ADP [cytosol] + H+ [cytosol] + 2 K+ [cytosol] + 3 Na+ [extracellular] + Pi [cytosol]
   Genes: (ATP1B4 and FXYD2 and ATP1A1) or (ATP1A2 and ATP1B2 and FXYD2) or (ATP1A2 and ATP1B3 and FXYD2) or (ATP1B4 and ATP1A3 and FXYD2) or (ATP1A3 and FXYD2 and ATP1B1) or (ATP1A3 and ATP1B2 and FXYD2) or (ATP1B3 and ATP1A3 and FXYD2) or (ATP1B4 and ATP1A4 and FXYD2) or (ATP1A4 and FXYD2 and ATP1B1) or (ATP1B2 and ATP1A4 and FXYD2) or (ATP1B3 and ATP1A4 and FXYD2) or (FXYD2 and ATP1B1 and ATP1A1) or (ATP1B2 and FXYD2 and ATP1A1) or (ATP1B3 and FXYD2 and ATP1A1) or (ATP1A2 and ATP1B4 and FXYD2) or (ATP1A2 and FXYD2 and ATP1B1)

1712. MAR05430
   H+ [cytosol] + Na+ [extracellular] => H+ [extracellular] + Na+ [cytosol]
   Genes: SLC9A3 or SLC9A1 or SLC9A2 or SLC9A5 or SLC9A4 or SLC9A9 Closed in the default model.

1713. MAR05433
   K+ [cytosol] => K+ [extracellular]
   Genes: (ABCC8 and KCNJ8) or (ABCC9 and KCNJ8) or (ABCC8 and KCNJ11) or (ABCC9 and KCNJ11) Closed in the default model.

1714. MAR05435
   2 Na+ [extracellular] + taurolithocholate [extracellular] => 2 Na+ [cytosol] + taurolithocholate [cytosol]
   Genes: SLC10A1 or SLC10A2
   Evidence: PMID 11076396, 11819755, 17404808, 6384004 Closed in the default model.

1715. MAR05436
   glycolithocholate [extracellular] + 2 Na+ [extracellular] => glycolithocholate [cytosol] + 2 Na+ [cytosol]
   Genes: SLC10A1 or SLC10A2
   Evidence: PMID 11076396, 11819755, 17404808, 6384004 Closed in the default model.

1716. MAR05437
   2 Na+ [extracellular] + tauroursodeoxycholate [extracellular] => 2 Na+ [cytosol] + tauroursodeoxycholate [cytosol]
   Genes: SLC10A1 or SLC10A2
   Evidence: PMID 11076396, 11819755, 17404808, 6384004

1717. MAR05438
   glycoursodeoxycholate [extracellular] + 2 Na+ [extracellular] => glycoursodeoxycholate [cytosol] + 2 Na+ [cytosol]
   Genes: SLC10A1 or SLC10A2
   Evidence: PMID 11076396, 11819755, 17404808, 6384004

1718. MAR05440
   bilirubin [extracellular] => bilirubin [cytosol]
   Evidence: PMID 12883891, 12856180, 11023036, 1554704, 18021224, 4553030, 793184, 8725559, 8781017, 12739169 Closed in the default model.

1719. MAR05993
   citrate [extracellular] + H+ [extracellular] => citrate [cytosol] + H+ [cytosol] Closed in the default model.

1720. MAR05994
   citrate [extracellular] + Na+ [extracellular] => citrate [cytosol] + Na+ [cytosol]
   Genes: SLC13A2 or SLC13A5 Closed in the default model.

1721. MAR05995
   citrate [extracellular] + 2 Na+ [extracellular] => citrate [cytosol] + 2 Na+ [cytosol]
   Genes: SLC13A2 Closed in the default model.

1722. MAR05996
   citrate [extracellular] + 3 Na+ [extracellular] => citrate [cytosol] + 3 Na+ [cytosol]
   Genes: SLC7A6 or SLC13A3
   Evidence: PMID 12739168, 12915942 Closed in the default model.

1723. MAR05997
   citrate [extracellular] + 4 Na+ [extracellular] => citrate [cytosol] + 4 Na+ [cytosol]
   Genes: SLC13A5
   Evidence: PMID 12915942

1724. MAR06057
   Na+ [extracellular] + Pi [extracellular] => Na+ [cytosol] + Pi [cytosol]
   Genes: SLC17A1
   Evidence: PMID 12811560 Closed in the default model.

1725. MAR06247
   prostaglandin F2alpha [extracellular] => prostaglandin F2alpha [cytosol]
   Genes: SLC22A2 or SLC22A3 or SLCO2A1 or SLC22A1
   Evidence: PMID 12883891, 12856180, 11023036, 1554704, 18021224, 4553030, 793184, 8725559, 8781017, 12739169 Closed in the default model.

1726. MAR06252
   20-hydroxy-arachidonate [cytosol] => 20-hydroxy-arachidonate [extracellular]
   Evidence: PMID 12883891, 12856180, 11023036, 1554704, 18021224, 4553030, 793184, 8725559, 8781017, 12739169 Closed in the default model.

1727. MAR06266
   prostaglandin D2 [extracellular] => prostaglandin D2 [cytosol]
   Genes: SLCO2A1
   Evidence: PMID 12883891, 12856180, 11023036, 1554704, 18021224, 4553030, 793184, 8725559, 8781017, 12739169 Closed in the default model.

1728. MAR06406
   ATP [cytosol] + H2O [cytosol] + lipoic acid [extracellular] + 2 Na+ [extracellular] => ADP [cytosol] + H+ [cytosol] + lipoic acid [cytosol] + 2 Na+ [cytosol] + Pi [cytosol]
   Genes: SLC5A6
   Evidence: PMID 16415531

1729. MAR06424
   alpha-tocotrienol [cytosol] <=> alpha-tocotrienol [extracellular]

1730. MAR06439
   gamma-tocotrienol [extracellular] => gamma-tocotrienol [cytosol]

1731. MAR06440
   gamma-tocotrienol [cytosol] => gamma-tocotrienol [endoplasmic reticulum] Closed in the default model.

1732. MAR06462
   gamma-tocopherol [cytosol] <=> gamma-tocopherol [extracellular]

1733. MAR06474
   alpha-tocopherol [cytosol] <=> alpha-tocopherol [extracellular]
   Genes: NPC1L1 and SCARB1

1734. MAR06512
   FAD [cytosol] <=> FAD [extracellular]
   Genes: MTREX or PHPT1 or MTMR1 or PLPP1 or TRNT1 or MTMR2 or SGPP1 or MTMR6 or PLPP2 or PLPP3 or SGPP2
   Evidence: PMID 14977409, 17466261

1735. MAR06516
   hydrogen-cyanide [cytosol] <=> hydrogen-cyanide [extracellular]

1736. MAR06628
   retinol [extracellular] => retinol [cytosol]
   Genes: (RBP1 and STRA6 and RBP4) or (RBP2 and STRA6 and RBP4)

1737. MAR06629
   retinol [cytosol] <=> retinol [endoplasmic reticulum]

1738. MAR07109
   benzo[a]pyrene [extracellular] => benzo[a]pyrene [cytosol]

1739. MAR07111
   naphthalene [extracellular] => naphthalene [cytosol]

1740. MAR07113
   aflatoxin B1 [extracellular] => aflatoxin B1 [cytosol]

1741. MAR07115
   trichloroethene [extracellular] => trichloroethene [cytosol]

1742. MAR07117
   bromobenzene [extracellular] => bromobenzene [cytosol]

1743. MAR07119
   7,12-dimethylbenz[a]anthracene [extracellular] => 7,12-dimethylbenz[a]anthracene [cytosol]

1744. MAR07121
   4-(n-nitrosomethylamino)-1-(3-pyridyl)-1-butanone [extracellular] => 4-(n-nitrosomethylamino)-1-(3-pyridyl)-1-butanone [cytosol]

1745. MAR07123
   1-nitronaphthalene [extracellular] => 1-nitronaphthalene [cytosol]

1746. MAR07125
   1,1-dichloroethylene [extracellular] => 1,1-dichloroethylene [cytosol]

1747. MAR07127
   1,2-dibromoethane [extracellular] => 1,2-dibromoethane [cytosol]

1748. MAR07223
   heparan sulfate proteoglycan [Golgi apparatus] => heparan sulfate proteoglycan [extracellular]

1749. MAR07224
   heparan sulfate proteoglycan [extracellular] => heparan sulfate proteoglycan [lysosome]

1750. MAR07253
   xylitol [cytosol] <=> xylitol [extracellular]

1751. MAR07372
   keratan sulfate I [Golgi apparatus] => keratan sulfate I [extracellular]

1752. MAR07374
   keratan sulfate I [extracellular] => keratan sulfate I [lysosome]

1753. MAR07453
   keratan sulfate II (core 2-linked) [Golgi apparatus] => keratan sulfate II (core 2-linked) [extracellular]

1754. MAR07454
   keratan sulfate II (core 2-linked) [extracellular] => keratan sulfate II (core 2-linked) [lysosome]

1755. MAR07482
   keratan sulfate II (core 4-linked) [Golgi apparatus] => keratan sulfate II (core 4-linked) [extracellular]

1756. MAR07483
   keratan sulfate II (core 4-linked) [extracellular] => keratan sulfate II (core 4-linked) [lysosome]

1757. MAR07499
   chondroitin sulfate A (GalNAc4S-GlcA) proteoglycan [Golgi apparatus] => chondroitin sulfate A (GalNAc4S-GlcA) proteoglycan [extracellular]
   Genes: SLC29A2

1758. MAR07500
   chondroitin sulfate A (GalNAc4S-GlcA) proteoglycan [extracellular] => chondroitin sulfate A (GalNAc4S-GlcA) proteoglycan [lysosome]

1759. MAR07511
   chondroitin sulfate B - dermatan sulfate (IdoA2S-GalNAc4S) proteoglycan [Golgi apparatus] => chondroitin sulfate B - dermatan sulfate (IdoA2S-GalNAc4S) proteoglycan [extracellular] Closed in the default model.

1760. MAR07512
   chondroitin sulfate B - dermatan sulfate (IdoA2S-GalNAc4S) proteoglycan [extracellular] => chondroitin sulfate B - dermatan sulfate (IdoA2S-GalNAc4S) proteoglycan [lysosome]

1761. MAR07523
   chondroitin sulfate C (GalNAc6S-GlcA) proteoglycan [Golgi apparatus] => chondroitin sulfate C (GalNAc6S-GlcA) proteoglycan [extracellular] Closed in the default model.

1762. MAR07524
   chondroitin sulfate C (GalNAc6S-GlcA) proteoglycan [extracellular] => chondroitin sulfate C (GalNAc6S-GlcA) proteoglycan [lysosome]

1763. MAR07539
   chondroitin sulfate D (GlcNAc6S-GlcA2S) proteoglycan [Golgi apparatus] => chondroitin sulfate D (GlcNAc6S-GlcA2S) proteoglycan [extracellular] Closed in the default model.

1764. MAR07540
   chondroitin sulfate D (GlcNAc6S-GlcA2S) proteoglycan [extracellular] => chondroitin sulfate D (GlcNAc6S-GlcA2S) proteoglycan [lysosome]

1765. MAR07555
   chondroitin sulfate E (GalNAc4,6diS-GlcA) proteoglycan [Golgi apparatus] => chondroitin sulfate E (GalNAc4,6diS-GlcA) proteoglycan [extracellular]

1766. MAR07556
   chondroitin sulfate E (GalNAc4,6diS-GlcA) proteoglycan [extracellular] => chondroitin sulfate E (GalNAc4,6diS-GlcA) proteoglycan [lysosome]

1767. MAR07579
   PA6 [Golgi apparatus] => PA6 [extracellular] Closed in the default model.

1768. MAR07581
   PA6 [extracellular] => PA6 [lysosome]

1769. MAR07583
   n2m2nmasn [Golgi apparatus] <=> n2m2nmasn [extracellular]